AGORA2 Salmonella enterica subsp enterica serovar Enteritidis str CDC 2010K 1441: Valine, leucine, and isoleucine metabolism
Organism: Salmonella enterica subsp enterica serovar Enteritidis str CDC 2010K 1441
31 reactions and 33 genes.

1. acyl-CoA dehydrogenase (Isobutiryl-CoA), EC 1.3.8.1
   2 isobutyryl-CoA(4-) + O2 => 2 2-Methylprop-2-enoyl-CoA + 2 Water  (cytosol)
   Genes: SEEE1441_RS31760
   MetaNetX MNXR428

2. 2-Methylpropanoyl-coa[c]:(acceptor) 2,3-oxidoreductase, EC 1.3.8.1, 1.3.8.7, 1.3.99.12
   Flavin adenine dinucleotide oxidized + isobutyryl-CoA(4-) <=> 2-Methylprop-2-enoyl-CoA + Flavin adenine dinucleotide reduced  (cytosol)
   Genes: SEEE1441_RS43685
   MetaNetX MNXR81485

3. dihydroxy-acid dehydratase (2,3-dihydroxy-3-methylbutanoate), EC 4.2.1.9
   (R)-2,3-Dihydroxy-3-methylbutanoate => 3-methyl-2-oxobutanoate + Water  (cytosol)
   Genes: 882878.3.244.peg or 882878.3.3828.peg
   MetaNetX MNXR68691

4. 3-methyl-2-oxobutanoate synthase, EC 2.3.3.13, 4.1.3.12
   3-Carboxy-3-hydroxy-4-methylpentanoate + Coenzyme A + proton <=> 3-methyl-2-oxobutanoate + Acetyl-CoA + Water  (cytosol)
   Genes: 882878.3.1311.peg
   MetaNetX MNXR3135

5. Valine Transaminase, EC 2.6.1.42, 2.6.1.6
   2-Oxoglutarate + L-valine <=> 3-methyl-2-oxobutanoate + L-glutamate  (cytosol)
   Genes: 882878.3.245_18.peg
   KEGG R01214; MetaNetX MNXR96230

6. Valine-pyruvate aminotransferase, reversible, EC 2.6.1.66
   Pyruvate + L-valine <=> 3-methyl-2-oxobutanoate + L-alanine  (cytosol)
   Genes: 882878.3.3979.peg
   MetaNetX MNXR5342

7. Isoleucine Transaminase, EC 2.6.1.42
   2-Oxoglutarate + L-isoleucine <=> 3-methyl-2-oxopentanoate + L-glutamate  (cytosol)
   Genes: 882878.3.245_18.peg
   Rhea 24804; KEGG R02199; MetaNetX MNXR96228

8. 2-oxoisovalerate dehydrogenase (acylating; 3-methyl-2-oxopentanoate), EC 1.2.1.25
   3-methyl-2-oxopentanoate + Coenzyme A + Nicotinamide adenine dinucleotide => 2-methylbutanoyl-CoA(4-) + Carbon dioxide + Nicotinamide adenine dinucleotide - reduced  (cytosol)
   MetaNetX MNXR79602

9. (S)-2-methylbutanoyl-coa[c]:acceptor 2,3-oxidoreductase, EC 1.3.8.1, 1.3.8.7, 1.3.99.12
   2-methylbutanoyl-CoA(4-) + Flavin adenine dinucleotide oxidized <=> 2-methylcrotonoyl-CoA(4-) + Flavin adenine dinucleotide reduced  (cytosol)
   Genes: SEEE1441_RS43685
   MetaNetX MNXR81481

10. (S)-2-methylbutanoyl-CoA:oxygen 2,3-oxidoreductase, EC 1.3.8.1
   2 2-methylbutanoyl-CoA(4-) + O2 => 2 2-methylcrotonoyl-CoA(4-) + 2 Water  (cytosol)
   Genes: SEEE1441_RS31760
   MetaNetX MNXR79601

11. Leucine Transaminase, EC 2.6.1.42, 2.6.1.6, 2.6.1.67
   2-Oxoglutarate + L-leucine <=> 4-methyl-2-oxopentanoate + L-glutamate  (cytosol)
   Genes: 882878.3.245_18.peg
   Rhea 18324; KEGG R01090; MetaNetX MNXR96229

12. 2-oxoisovalerate dehydrogenase (acylating; 4-methyl-2-oxopentaoate), EC 1.2.1.25
   4-methyl-2-oxopentanoate + Coenzyme A + Nicotinamide adenine dinucleotide <=> Carbon dioxide + Isovaleryl-CoA + Nicotinamide adenine dinucleotide - reduced  (cytosol)
   MetaNetX MNXR3955

13. 3 hydroxyisobutyrate dehydrogenase, EC 1.1.1.31
   3-hydroxy-2-methylpropanoate + Nicotinamide adenine dinucleotide => 2-methyl-3-oxopropanoate + proton + Nicotinamide adenine dinucleotide - reduced  (cytosol)
   Genes: SEEE1441_RS35290 or SEEE1441_RS24780
   MetaNetX MNXR2960

14. (2R,3S)-3-methylmalate:NAD+ oxidoreductase
   D-erythro-3-Methylmalate + Nicotinamide adenine dinucleotide => 2-Oxobutanoate + Carbon dioxide + Nicotinamide adenine dinucleotide - reduced  (cytosol)
   Genes: 882878.3.1310.peg

15. (S)-2-Aceto-2-hydroxybutanoate pyruvate-lyase (carboxylating), EC 2.2.1.6
   2-Oxobutanoate + Hydroxy ethyl Thiamin diphosphate <=> (S)-2-Aceto-2-hydroxybutanoate + Thiamine diphosphate  (cytosol)
   Genes: 882878.3.1313_6.peg or 882878.3.1314_7.peg or 882878.3.246_7.peg or 882878.3.247_6.peg or 882878.3.579_7.peg or 882878.3.580_6.peg
   MetaNetX MNXR79679

16. (S)-2-Aceto-2-hydroxybutanoate isomerase, EC 1.1.1.86, 5.4.99.3
   (S)-2-Aceto-2-hydroxybutanoate <=> (R)-3-Hydroxy-3-methyl-2-oxopentanoate  (cytosol)
   Genes: SEEE1441_RS25125
   MetaNetX MNXR76597

17. (R)-2,3-Dihydroxy-3-methylpentanoate:NADP+ oxidoreductase, EC 1.1.1.86
   (R)-2,3-Dihydroxy-3-methylpentanoate + Nicotinamide adenine dinucleotide phosphate <=> (R)-3-Hydroxy-3-methyl-2-oxopentanoate + proton + Nicotinamide adenine dinucleotide phosphate - reduced  (cytosol)
   Genes: SEEE1441_RS25125
   MetaNetX MNXR83171

18. ketol-acid reductoisomerase (2-Acetolactate), EC 1.1.1.86
   (S)-2-Aceto-2-hydroxybutanoate + proton + Nicotinamide adenine dinucleotide phosphate - reduced <=> (R)-2,3-Dihydroxy-3-methylpentanoate + Nicotinamide adenine dinucleotide phosphate  (cytosol)
   Genes: 882878.3.239.peg

19. Dihydroxy-acid dehydratase (2,3-dihydroxy-3-methylpentanoate), EC 4.2.1.9
   (R)-2,3-Dihydroxy-3-methylpentanoate => 3-methyl-2-oxopentanoate + Water  (cytosol)
   Genes: 882878.3.244.peg or 882878.3.3828.peg
   MetaNetX MNXR79704

20. pyruvatethiamin diphosphate acetaldehydetransferase, EC 2.2.1.6
   proton + Pyruvate + Thiamine diphosphate => Carbon dioxide + Hydroxy ethyl Thiamin diphosphate  (cytosol)
   Genes: SEEE1441_RS35400 or ((SEEE1441_RS26640 or SEEE1441_RS25165 or SEEE1441_RS30115) and (SEEE1441_RS25160 or SEEE1441_RS30120 or SEEE1441_RS26635)) or SEEE1441_RS30305
   MetaNetX MNXR73600

21. 2-Acetolactate pyruvate-lyase (carboxylating), EC 2.2.1.6
   (S)-2-Acetolactate + Thiamine diphosphate <=> Hydroxy ethyl Thiamin diphosphate + Pyruvate  (cytosol)
   Genes: 882878.3.1313_6.peg or 882878.3.1314_7.peg or 882878.3.246_7.peg or 882878.3.247_6.peg or 882878.3.579_7.peg or 882878.3.580_6.peg
   MetaNetX MNXR70454

22. Lipoamide synthase, EC 1.2.4.1
   S-Acetyldihydrolipoamide + Thiamine diphosphate => Hydroxy ethyl Thiamin diphosphate + lipoamide  (cytosol)
   Genes: SEEE1441_RS30305
   MetaNetX MNXR79609

23. 3-isopropylmalate dehydrogenase (EC 1.1.1.85)
   3-Carboxy-2-hydroxy-4-methylpentanoate + Nicotinamide adenine dinucleotide <=> 3-Carboxy-4-methyl-2-oxopentanoate + proton + Nicotinamide adenine dinucleotide - reduced  (cytosol)
   Genes: 882878.3.1310.peg
   MetaNetX MNXR3132

24. 2-Oxo-4-methyl-3-carboxypentanoate decarboxylation, EC 1.1.1.85
   3-Carboxy-4-methyl-2-oxopentanoate + proton => 4-methyl-2-oxopentanoate + Carbon dioxide  (cytosol)
   MetaNetX MNXR3962

25. 3-isopropylmalate dehydratase, EC 4.2.1.33
   3-Carboxy-2-hydroxy-4-methylpentanoate <=> 2-Isopropylmaleate + Water  (cytosol)
   Genes: 882878.3.1308_16.peg or 882878.3.1309_15.peg or 882878.3.1680_15.peg or 882878.3.1681_16.peg
   MetaNetX MNXR3134

26. 2-isopropylmalate hydratase, EC 4.2.1.33
   2-Isopropylmaleate + Water <=> 3-Carboxy-3-hydroxy-4-methylpentanoate  (cytosol)
   Genes: 882878.3.1308_16.peg or 882878.3.1309_15.peg or 882878.3.1680_15.peg or 882878.3.1681_16.peg
   MetaNetX MNXR3133

27. ketol-acid reductoisomerase (2,3-dihydroxy-3-methylbutanoate), EC 1.1.1.86
   (R)-2,3-Dihydroxy-3-methylbutanoate + Nicotinamide adenine dinucleotide phosphate <=> (S)-2-Acetolactate + proton + Nicotinamide adenine dinucleotide phosphate - reduced  (cytosol)
   Genes: 882878.3.239.peg
   MetaNetX MNXR69294

28. (S)-2-Acetolactate isomerase, EC 5.4.99.3, 1.1.1.86
   (S)-2-Acetolactate <=> 2-Oxo-3-hydroxyisovalerate  (cytosol)
   Genes: 882878.3.239.peg
   MetaNetX MNXR74397

29. ketol-acid reductoisomerase (2,3-dihydroxy-3-methylbutanoate), EC 1.1.1.86
   (R)-2,3-Dihydroxy-3-methylbutanoate + Nicotinamide adenine dinucleotide phosphate <=> 2-Oxo-3-hydroxyisovalerate + proton + Nicotinamide adenine dinucleotide phosphate - reduced  (cytosol)
   Genes: 882878.3.239.peg
   MetaNetX MNXR74267

30. 2-Methylacetyl-CoA thiolase, EC 2.3.1.16
   2-methylacetoacetyl-CoA(4-) + Coenzyme A => Acetyl-CoA + Propanoyl-CoA  (cytosol)
   Genes: SEEE1441_RS35295 or SEEE1441_RS24785
   MetaNetX MNXR342

31. methylmalonate-semialdehyde dehydrogenase (propanol), EC 1.2.1.27
   Coenzyme A + Nicotinamide adenine dinucleotide + Propanal => proton + Nicotinamide adenine dinucleotide - reduced + Propanoyl-CoA  (cytosol)
   Genes: SEEE1441_RS27975
   MetaNetX MNXR3606